Citric Acid Cycle in an organism or community that the file does not name
Subsystem of SRR9274822.asm1 (Gibbons-Lab/2021_microbiome_course_data), a genome-scale metabolic model of an organism or community that the file does not name. It holds 13 reactions and 16 genes.
The model file names no subsystems; reactions are grouped by the subsystem or pathway that their identifiers have in BiGG, VMH, KEGG or MetaCyc, so a group may be only a fragment of its pathway.

- FADH2 + Fumarate → FAD + Succinate in the cytosol. FRD (EC 1.3.5.1), encoded by k141_20_15 or (k141_20_15 and k141_20_16).
- ATP + CoA + Succinate ⇌ ADP + Phosphate + Succinyl-CoA in the cytosol. Succinyl-CoA synthetase (ADP-forming) (EC 6.2.1.5), encoded by k141_29_26 and k141_29_27.
- Fumarate + Menaquinol 8 → Menaquinone 8 + Succinate in the cytosol. Fumarate reductase, encoded by k141_20_15 or k141_56_127 or (k141_20_15 and k141_20_16).
- 2-Demethylmenaquinol 8 + Fumarate → 2-Demethylmenaquinone 8 + Succinate in the cytosol. Fumarate reductase (EC 1.3.99.1), encoded by k141_20_15 or k141_56_127 or (k141_20_15 and k141_20_16).
- Fumarate + H2O ⇌ L-Malate in the cytosol. Fumarase (EC 4.2.1.2), encoded by k141_55_12.
- L-Malate + NAD+ ⇌ H+ + NADH + Oxaloacetate in the cytosol. Malate dehydrogenase (EC 1.1.1.299, 1.1.1.37), encoded by k141_42_29 or k141_47_52.
- Acetyl-CoA + H2O + Oxaloacetate → Citrate + CoA + H+ in the cytosol. Citrate synthase (EC 2.3.3.1, 2.3.3.16, 2.3.3.3), encoded by k141_61_9.
- Citrate ⇌ Isocitrate in the cytosol. Aconitate hydratase (EC 4.2.1.3), encoded by k141_4_18 or k141_56_107 or (k141_4_17 and k141_4_18).
- Cis-Aconitate + H2O ⇌ Isocitrate in the cytosol. Aconitase (half-reaction B, Isocitrate hydro-lyase) (EC 4.2.1.3), encoded by k141_4_18 or k141_56_107.
- Isocitrate + NADP+ ⇌ 2-Oxoglutarate + CO2 + NADPH in the cytosol. Isocitrate dehydrogenase (NADP) (EC 1.1.1.42), encoded by k141_10_14 or k141_59_14.
- 2-Oxoglutarate + CoA + NAD+ → CO2 + NADH + Succinyl-CoA in the cytosol. 2-Oxogluterate dehydrogenase (EC 1.2.1.52, 1.2.4.2, 1.8.1.4, 2.3.1.61), encoded by k141_33_83 or k141_62_105.
- Citrate ⇌ Cis-Aconitate + H2O in the cytosol. Aconitase (half-reaction A, Citrate hydro-lyase) (EC 4.2.1.3), encoded by k141_4_18 or k141_56_107.
- FADH2 + Fumarate → FAD + Succinate in the cytosol. Succinate dehydrogenase (EC 1.3.5.1), encoded by k141_20_15 or (k141_20_15 and k141_20_16).